Cysteine Metabolism in Escherichia coli
Subsystem of Escherichia_coli_iCH360 (marco-corrao/metabolic_modelling), a genome-scale metabolic model of Escherichia coli. It holds 7 reactions and 12 genes.
The model file names no subsystems; reactions are grouped by the subsystem or pathway that their identifiers have in BiGG, VMH, KEGG or MetaCyc, so a group may be only a fragment of its pathway.

1. Sulfate adenyltransferase, EC 2.7.7.4
   ATP + GTP + H2O + Sulfate → Adenosine 5'-phosphosulfate + GDP + Phosphate + Diphosphate  (cytosol)
   Genes: cysD and cysN

2. Adenylyl-sulfate kinase, EC 2.7.1.25
   Adenosine 5'-phosphosulfate + ATP → ADP + H+ + 3'-Phosphoadenylyl sulfate  (cytosol)
   Genes: cysC

3. Phosphoadenylyl-sulfate reductase (thioredoxin), EC 1.8.4.8
   3'-Phosphoadenylyl sulfate + Reduced thioredoxin → 2 H+ + Adenosine 3',5'-bisphosphate + Sulfite + Oxidized thioredoxin  (cytosol)
   Genes: (trxC and cysH) or (trxA and cysH)

4. 3',5'-bisphosphate nucleotidase, EC 3.1.3.7, 3.1.3.97
   H2O + Adenosine 3',5'-bisphosphate → AMP + Phosphate  (cytosol)
   Genes: cysQ

5. Sulfite reductase (NADPH2), EC 1.8.1.2
   5 H+ + 3 Nicotinamide adenine dinucleotide phosphate - reduced + Sulfite → 3 H2O + Hydrogen sulfide + 3 Nicotinamide adenine dinucleotide phosphate  (cytosol)
   Genes: cysJ and cysI

6. Cysteine synthase, EC 2.5.1.47, 2.5.1.65
   O-Acetyl-L-serine + Hydrogen sulfide → Acetate + L-Cysteine + H+  (cytosol)
   Genes: cysM or cysK

7. Serine O-acetyltransferase, EC 2.3.1.30
   Acetyl-CoA + L-Serine ⇌ O-Acetyl-L-serine + Coenzyme A  (cytosol)
   Genes: cysE